Sulfur metabolism in Kluyvera ascorbata ATCC 33433
Subsystem of Kluyvera_ascorbata_ATCC_33433 (opencobra/cobratoolbox), a genome-scale metabolic model of Kluyvera ascorbata ATCC 33433. It holds 6 reactions and 8 genes.

- ATP + GTP + H2O + sulfate -> 5-adenylyl sulfate(2-) + GDP + phosphate + Diphosphate in the cytosol. Sulfate adenyltransferase (EC 2.7.7.4), encoded by g.241367.CDS.1470 and g.241367.CDS.1080.
- 2-Oxoglutarate + O2 + Taurine -> Aminoacetaldehyde + CO2 + H+ + Sulfite + Succinate in the cytosol. Taurine dioxygenase (EC 1.14.11.17), encoded by g.241367.CDS.3167 or g.241367.CDS.1780.
- hydrogen cyanide + thiosulfate(2-) <-> H+ + Sulfite + thiocyanate in the cytosol. Thiosulfate Sulfurtransferase, encoded by g.241367.CDS.112.
- Reduced FMN + O2 + Taurine -> Aminoacetaldehyde + FMN + H2O + H+ + Sulfite in the cytosol. FMN-dependent monooxygenase taurine, encoded by g.241367.CDS.2749.
- H2O + Phosphoadenosine phosphosulfate + Reduced thioredoxin -> AMP + 2 H+ + phosphate + Sulfite + Oxidized thioredoxin in the cytosol. AMP,sulfite:thioredoxin-disulfide oxidoreductase(adenosine-5-phosphosulfate-forming), encoded by unknown gene and g.241367.CDS.1956.
- H+ + NADPH + Oxidized thioredoxin <-> NADP+ + Reduced thioredoxin in the cytosol. Thioredoxin reductase (EC 1.8.1.9), encoded by g.241367.CDS.3933.

Genes: g.241367.CDS.1956, g.241367.CDS.1470, g.241367.CDS.1080, g.241367.CDS.3167, g.241367.CDS.1780, g.241367.CDS.2749, g.241367.CDS.112, g.241367.CDS.3933